One subsystem of AGORA2 Enterococcus faecalis T14, a genome-scale metabolic model of Enterococcus faecalis T14, version 2.01: 3 reactions and 2 genes.

1. Phosphoglycolate Phosphatase, EC 3.1.3.18
   2-phosphonatoglycolate(3-) + H2O -> glycolate + phosphate  (cytosol)
   Genes: UCQ_RS16455

2. tartronate semialdehyde reductase irreversible
   2-Hydroxy-3-oxopropanoate + H+ + NADH -> D-glycerate + NAD+  (cytosol)
   Genes: UCQ_RS16310

3. tartronate semialdehyde reductase, NADP, EC 1.1.1.60
   2-Hydroxy-3-oxopropanoate + H+ + NADPH <-> D-glycerate + NADP+  (cytosol)
   Genes: UCQ_RS16310

Genes: UCQ_RS16455, UCQ_RS16310

Subsystem: Glyoxylate and dicarboxylate metabolism